EMBL GEMs Bacillus massiliosenegalensis JC6: genome-scale metabolic model of Bacillus massiliosenegalensis JC6
Built automatically with CarveMe from the RefSeq genome (Machado et al. 2018, PMID 30192979).

The model has 1700 reactions, 1194 metabolites and 977 genes. Metabolites by compartment: cytosol 818, extracellular space 192, periplasm 184.
The model file names no subsystems; reactions are grouped by the subsystem or pathway that their identifiers have in BiGG, VMH, KEGG or MetaCyc, so a group may be only a fragment of its pathway.

Subsystems (reactions, genes):
- Exchange and demand reactions: 191, 0
- Transport, Inner Membrane: 128, 56
- Cell Envelope Biosynthesis: 115, 47
- Glycerophospholipid metabolism: 105, 13
- Transport: 100, 131
- Nucleotide Salvage Pathway: 95, 61
- Cofactor and Prosthetic Group Biosynthesis: 93, 94
- Alternate Carbon Metabolism: 91, 93
- Transport, Outer Membrane Porin: 70, 1
- Membrane Lipid Metabolism: 48, 25
- Inorganic Ion Transport and Metabolism: 40, 21
- Transport, extracellular: 37, 31
- Arginine and proline metabolism: 32, 35
- Lipopolysaccharide Biosynthesis / Recycling: 31, 14
- Reactions with no subsystem: 29, 22
- Amino acids and related molecules: 24, 22
- Tyrosine, Tryptophan, and Phenylalanine Metabolism: 22, 24
- Purine and Pyrimidine Biosynthesis: 20, 24
- Glycolysis / Gluconeogenesis: 20, 26
- Valine, leucine, and isoleucine metabolism: 19, 15
- Methionine Metabolism: 17, 13
- Carbohydrates and related molecules: 17, 15
- Oxidative Phosphorylation: 16, 24
- Transport, Outer Membrane: 15, 1
- Nucleotides and nucleic acids: 14, 10
- Threonine and Lysine Metabolism: 14, 21
- Cysteine Metabolism: 13, 17
- Murein Recycling: 12, 7
- Murein Biosynthesis: 12, 10
- Citric Acid Cycle: 11, 19
- Glycine and Serine Metabolism: 11, 18
- Pyruvate metabolism: 10, 17
- Histidine metabolism: 10, 11
- Pentose phosphate pathway: 10, 13
- Folate Metabolism: 9, 9
- Aromatic Compounds Degradation, B Ketoadipate pathway: 8, 5
- Amino Acid Metabolism: 8, 7
- Lipids: 7, 13
- Alanine and Aspartate Metabolism: 7, 12
- Valine, leucine and isoleucine degradation: 7, 9
- Anaplerotic Reactions: 6, 7
- Aromatic Compounds Degradation, Toluene Pathway: 5, 4
- Nitrogen metabolism: 5, 4
- NAD Metabolism: 5, 4
- TCA cycle: 4, 4
- Methylglyoxal Metabolism: 4, 7
- Starch and sucrose metabolism: 4, 4
- Butanoate metabolism: 4, 5
- Membrane bioenergetics: 4, 11
- Pyrimidine metabolism: 4, 4
- Central Metabolism: 4, 8
- Glyoxylate and dicarboxylate metabolism: 4, 8
- Glycolysis: 3, 2
- Fatty Acid Degradation: 3, 7
- Nucleotide Metabolism: 3, 3
- Glycerolipid metabolism: 3, 6
- Purine metabolism: 3, 3
- Fatty acid activation: 3, 2
- Fructose and mannose metabolism: 3, 2
- Phosphate and sulfur: 3, 2
- Galactose metabolism: 3, 1
- Glutamate metabolism: 3, 3
- Glyoxylate Metabolism: 3, 2
- Fatty acid synthesis: 3, 6
- Coenzymes and prosthetic groups: 3, 3
- Vitamins and Cofactor Biosynthesis: 2, 2
- Propanoate metabolism: 2, 4
- Redox Metabolism: 2, 4
- Tryptophan metabolism: 2, 4
- Sulfur metabolism: 2, 1
- Glycine, serine and threonine metabolism: 2, 3
- Aromatic Compound degradation: 2, 1
- Other Amino Acid Metabolism: 2, 3
- Folate biosynthesis: 2, 2
- Riboflavin metabolism: 2, 2
- Energy Metabolism: 2, 4
- Biomass and maintenance functions: 2, 3
- Glycine, serine, alanine, and threonine metabolism: 2, 1
- Ubiquinone and other terpenoid-quinone biosynthesis: 1, 1
- Benzoate degradation: 1, 2
- Carbohydrate Metabolism: 1, 0
- Vitamins & Cofactor Biosynthesis: 1, 1
- Alternate Carbon, Butanediol Metabolism: 1, 3
- Purine metabolism (De novo): 1, 2
- Stickland Reaction: 1, 1
- Phenylalanine, tyrosine and tryptophan biosynthesis: 1, 2
- ATP-driven transport: 1, 3
- Cellulose Metabolism: 1, 0
- Alternate Carbon and Nitrogen source, Amines and Polyamines Metabolism: 1, 1
- UTP/CTP de novo Synthesis: 1, 1
- Pyrimidine catabolism: 1, 1
- Methane metabolism: 1, 3
- Wood Ljungadhl Pathway: 1, 1
- Respiratory chain: 1, 0
- One carbon pool by folate: 1, 1
- Calvin cycle/Pentose phosphate pathway: 1, 1
- Glutathione metabolism: 1, 1
- Nitrite metabolism: 1, 1
- Tyrosine metabolism: 1, 1
- Terpenoid backbone biosynthesis: 1, 1
- Fatty acid elongation: 1, 6
- Channel-type facilitator: 1, 5
- Photosynthesis: 1, 1
- Inositol phosphate metabolism: 1, 0
- 1 2 Propanediol Catabolism: 1, 2
- Inositol Metabolism: 1, 1
- Nicotinate and nicotinamide metabolism: 1, 1
- Nitrate Reduction Pathway: 1, 0
- Respiration: 1, 1
- Putative Transporters: 1, 1
- Vitamin B6 metabolism: 1, 0
- Raffinose Metabolism: 1, 1
- Pentose and glucuronate interconversions: 1, 1
- Nucleotides: 1, 1
- Secondary transporters: 1, 0
- Glycogen and sucrose metabolism: 1, 0
- Alanine, aspartate and glutamate metabolism: 1, 1
- SUCC transport: 1, 1
- SUC transport: 1, 0
- Cofactor and Prosthetic Group Metabolism: 1, 2
- Thiamine metabolism: 1, 1
- Aminosugar metabolism: 1, 2

Biomass reaction Biomass reaction: 0.000215957 10-Formyltetrahydrofolate + 0.497466 L-Alanine + 0.000215957 S-Adenosyl-L-methionine + 0.286451 L-Arginine + 0.233442 L-Asparagine + 0.233442 L-Aspartate + 52.4155 ATP + 0.00504062 Calcium + 0.00504062 Chloride + 0.000557809 Coenzyme A + 9.68419e-05 Co2+ + 0.129292 CTP + 0.000686609 Cu2+ + 0.0886878 L-Cysteine + 0.0253397 DATP + 0.0261638 DCTP + 0.0261638 DGTP + 0.0253397 DTTP + 0.000215957 Flavin adenine dinucleotide oxidized + 0.00650293 Fe2+ + 0.00756142 Fe3+ + 0.254849 L-Glutamine + 0.254849 L-Glutamate + 0.59329 Glycine + 0.208303 GTP + 47.0666 H2O + 0.0917461 L-Histidine + 0.281354 L-Isoleucine + 0.189029 Potassium + 0.436303 L-Leucine + 0.332324 L-Lysine + 0.148832 L-Methionine + 0.00840103 Magnesium + 0.000215957 5,10-Methylenetetrahydrofolate + 0.000669178 Mn2+ + 9.68419e-05 Menaquinol 8 + 0.00177318 Nicotinamide adenine dinucleotide + 0.000432883 Nicotinamide adenine dinucleotide phosphate + 0.179414 L-Phenylalanine + 0.214074 L-Proline + 0.000215957 Pyridoxal 5'-phosphate + 0.000215957 Riboflavin + 0.208977 L-Serine + 0.004201 Sulfate + 0.000215957 5,6,7,8-Tetrahydrofolate + 0.000215957 Thiamine diphosphate + 0.245675 L-Threonine + 0.0550478 L-Tryptophan + 0.133541 L-Tyrosine + 0.0968419 Undecaprenyl-diphospho-N-acetylmuramoyl-(N-acetylglucosamine)-L-ala-D-glu-meso-2,6-diaminopimeloyl-D-ala-D-ala + 0.139553 UTP + 0.409798 L-Valine + 0.000330231 Zinc => 52.2462 ADP + 52.2462 H+ + 52.242 Phosphate + 0.749462 Diphosphate